Reactions with no subsystem in Escherichia coli KTE206
Subsystem of AGORA2 Escherichia coli KTE206, a genome-scale metabolic model of Escherichia coli KTE206, version 2.01. It holds 39 reactions and 18 genes.

- ADP [cytosol] + 4 proton [periplasm] + hydrogenphosphate [cytosol] -> ATP [cytosol] + Water [cytosol] + 3 proton [cytosol]. ATP synthase (four protons for one ATP), periplasmatic, no gene assigned.
- 2 proton [cytosol] + 0.5 O2 [cytosol] + Ubiquinol-8 [cytosol] -> Water [cytosol] + 2 proton [periplasm] + Ubiquinone-8 [cytosol]. cytochrome oxidase bd (ubiquinol-8: 2 protons), periplasmatic, no gene assigned.
- Formate [cytosol] + 3 proton [cytosol] + Ubiquinone-8 [cytosol] -> Carbon dioxide [cytosol] + 2 proton [periplasm] + Ubiquinol-8 [cytosol]. formate dehydrogenase (quinone-8: 2 protons), periplasmatic, no gene assigned.
- Reduced FMN + Isethionic acid + O2 -> FMN + glycolaldehyde + Water + proton + Sulfite in the cytosol. FMNH2-dependent monooxygenase (EC 1.14.14.5), encoded by A15M_RS17210 or WP_000055997.1. MetaNetX MNXR82815.
- Reduced FMN + methanesulfonate + O2 -> formaldehyde + FMN + Water + proton + Sulfite in the cytosol. FMNH2-dependent monooxygenase (methanesulfonate) (EC 1.14.14.34, 1.14.14.5, 1.14.14.), encoded by WP_000055997.1 or A15M_RS17210. MetaNetX MNXR82816.
- ethanesulfonate + Reduced FMN + O2 -> Acetaldehyde + FMN + Water + proton + Sulfite in the cytosol. FMNH2-dependent monooxygenase (ethanesulfonate), encoded by A15M_RS17210 or WP_000055997.1. MetaNetX MNXR82817.
- butanesulfonate + Reduced FMN + O2 -> Butanal + FMN + Water + proton + Sulfite in the cytosol. FMNH2-dependent monooxygenase (butanesulfonate) (EC 1.14.14.5), encoded by A15M_RS17210 or WP_000055997.1. MetaNetX MNXR82818.
- Reduced FMN + hexanesulfonate + O2 -> FMN + Water + proton + hexanal + Sulfite in the cytosol. FMN-dependent monooxygenase (hexanesulfonate), encoded by WP_000055997.1 or A15M_RS17210. MetaNetX MNXR94327.
- Reduced FMN + O2 + sulfoacetate -> FMN + glyoxylate + Water + proton + Sulfite in the cytosol. FMNH2-dependent monooxygenase (sulfoacetate), encoded by WP_000055997.1 or A15M_RS17210. MetaNetX MNXR82820.
- 2 Fe2+ + proton + Nicotinamide adenine dinucleotide <-> 2 Fe3+ + Nicotinamide adenine dinucleotide - reduced in the cytosol. Fe2 NAD oxidoreductase, encoded by A15M_RS17800. MetaNetX MNXR7459.
- 0.0030965 10-Formyltetrahydrofolate + 0.0030965 2-Demethylmenaquinone 8 + 0.0030965 5-Methyltetrahydrofolate + 0.0030965 acyl carrier protein + 0.025011 Peptidoglycan polymer (n subunits) + 0.0030965 Adenosylcobalamin + 0.42793 L-alanine + 0.0030965 S-Adenosyl-L-methionine + 0.2467 L-arginine + 0.20083 L-asparagine + 0.20083 L-aspartate + 40.1102 ATP + 0.0030965 calcium(2+) + 0.0030965 Chloride + 0.010648 cardiolipin (tetraoctadecanoyl, n-C18:0) + 0.010648 cardiolipin (14-methyl-hexadecanoyl, anteiso-C17) + 0.010648 cardiolipin (15-methyl-hexadecanoyl, iso-C17) + 0.0030965 Coenzyme A + 0.0030965 Co2+ + 0.025011 core oligosaccharide lipid A + 0.084104 CTP + 0.0030965 Cu2+ + 0.076147 L-cysteine + 0.015732 dATP + 0.016309 dCTP + 0.016309 dGTP + DNA replication + 0.02504 dTDP-L-rhamnose + 0.015732 dTTP + 0.0030965 Flavin adenine dinucleotide oxidized + 0.0030965 Fe2+ + 0.0030965 Fe3+ + 0.21909 L-glutamine + 0.21909 L-glutamate + 0.50987 Glycine + 0.0030965 Reduced glutathione + 0.13541 GTP + 35.5403 Water + 0.079264 L-histidine + 0.2418 L-isoleucine + 0.0030965 potassium + 0.02504 KDO(2)-lipid IV(A) with laurate + 0.37539 L-leucine + 0.28544 L-lysine + 0.1278 L-methionine + 0.0030965 magnesium + 0.0030965 Mn2+ + 0.0030965 Menaquinone 8 + 0.0030965 Nicotinamide adenine dinucleotide + 0.0030965 Nicotinamide adenine dinucleotide phosphate + 0.010648 phosphatidylethanolamine (dioctadecanoyl, n-C18:0) + 0.010648 Phosphatidylethanolamine (14-methyl-hexadecanoyl, anteiso-C17) + 0.010648 Phosphatidylethanolamine (15-methyl-hexadecanoyl, iso-C17) + 0.010648 Phosphatidylglycerol (dioctadecanoyl, n-C18:0) + 0.010648 Phosphatidylglycerol (14-methyl-hexadecanoyl, anteiso-C17) + 0.010648 Phosphatidylglycerol (15-methyl-hexadecanoyl, iso-C17) + 0.15452 L-phenylalanine + 0.0030965 Protoheme + 0.18435 L-proline + Protein biosynthesis + 0.0030965 Putrescine + 0.0030965 Pyridoxal 5-phosphate + 0.0030965 Ubiquinone-8 + 0.0030965 Riboflavin + RNA transcription + 0.17946 L-serine + 0.0030965 Siroheme + 0.0030965 sulfate + 0.0030965 Spermidine + 0.0030965 5,6,7,8-Tetrahydrofolate + 0.0030965 Thiamine diphosphate + 0.21107 L-threonine + 0.047202 L-tryptophan + 0.12068 L-tyrosine + 0.025011 Undecaprenyl diphosphate + 0.090832 UTP + 0.35223 L-valine + 0.0030965 Zinc -> 0.025011 Peptidoglycan polymer (n-1 subunits) + 40 ADP + 0.0030965 apoprotein + Produced biomass + 0.0030965 Cobinamide + 0.0030965 5,6-Dimethylbenzimidazole + 40 proton + 39.9969 hydrogenphosphate + 0.4846 Diphosphate in the cytosol. bio1, no gene assigned.
- proton + Nicotinamide adenine dinucleotide - reduced + Riboflavin -> Nicotinamide adenine dinucleotide + Reduced riboflavin in the cytosol. flavin reductase (NAD) (EC 1.5.1.36, 1.5.1.41), encoded by A15M_RS18940. MetaNetX MNXR82867.
- Reduced ferredoxin + Nicotinamide adenine dinucleotide phosphate -> Oxidized ferredoxin + proton + Nicotinamide adenine dinucleotide phosphate - reduced in the cytosol. frdo (EC 1.18.1.2), encoded by A15M_RS02480 or WP_000796345.1.
- Reduced ferredoxin -> Oxidized ferredoxin + Hydrogen in the cytosol. hydrogen:ferredoxin oxidoreductase (EC 1.12.7.2), no gene assigned.
- Hydrogen [cytosol] + 2 proton [cytosol] + Ubiquinone-8 [cytosol] -> 2 proton [periplasm] + Ubiquinol-8 [cytosol]. hydrogenase (ubiquinone-8: 2 protons), periplasmatic, no gene assigned.
- Hydrogen [cytosol] + 2 proton [cytosol] + Menaquinone 8 [cytosol] -> 2 proton [periplasm] + Menaquinol 8 [cytosol]. Hydrogenase (menaquinone8: 2 protons), periplasmatic, no gene assigned.
- 4 proton [cytosol] + Menaquinol 8 [cytosol] + 0.5 O2 [cytosol] -> Water [cytosol] + 4 proton [periplasm] + Menaquinone 8 [cytosol]. Cytochrome oxidase, proton pump (Menaquinol), periplasmatic, no gene assigned.
- proton + Menaquinone 8 + Nicotinamide adenine dinucleotide - reduced -> Menaquinol 8 + Nicotinamide adenine dinucleotide in the cytosol. NADH dehydrogenase (menaquinone-8 & 0 protons) (EC 1.6.5.3), encoded by WP_001295966.1 or A15M_RS16470. MetaNetX MNXR83428.
- 2 proton [cytosol] + Menaquinol 8 [cytosol] + 0.5 O2 [cytosol] -> Water [cytosol] + 2 proton [periplasm] + Menaquinone 8 [cytosol]. cytochrome oxidase bd (menaquinol-8: 2 protons), periplasmatic, no gene assigned.
- Dimethyl sulfoxide + Menaquinol 8 -> Dimethyl sulfide + Water + Menaquinone 8 in the cytosol. Dimethyl sulfoxide reductase (Menaquinol 8) (EC 1.8.5.3), encoded by A15M_RS17395 and A15M_RS17390 and A15M_RS17385. MetaNetX MNXR26703.
- Dimethyl sulfoxide [periplasm] + Menaquinol 8 [cytosol] -> Dimethyl sulfide [periplasm] + Water [periplasm] + Menaquinone 8 [cytosol]. Dimethyl sulfoxide reductase (Menaquinol), periplasmatic, no gene assigned.
- 2 proton [periplasm] + 3 Menaquinol 8 [cytosol] + Nitrite [periplasm] -> 2 Water [periplasm] + 3 Menaquinone 8 [cytosol] + Ammonium [periplasm]. Ammonia-forming cytochrome c nitrite reductase, periplasmic (Menaquinol), periplasmatic, no gene assigned.
- 2 proton [cytosol] + Menaquinol 8 [cytosol] + Nitrate [cytosol] -> Water [cytosol] + 2 proton [periplasm] + Menaquinone 8 [cytosol] + Nitrite [cytosol]. Nitrate reductase (Menaquinol-8), periplasmatic, no gene assigned.
- 6 Ferricytochrome c + 2 Water + Ammonium <-> 6 Ferrocytochrome C + 8 proton + Nitrite in the cytosol. Cytochrome c nitrite reductase (EC 1.7.2.2), encoded by A15M_RS26595 or A15M_RS01660. MetaNetX MNXR93873.
- Menaquinol 8 [cytosol] + Nitrate [periplasm] -> Water [periplasm] + Menaquinone 8 [cytosol] + Nitrite [periplasm]. Respiratory nitrate reductase, periplasmic (Menaquinol), periplasmatic, no gene assigned.
- 2 proton [periplasm] + Nitrite [periplasm] + 3 Ubiquinol-8 [cytosol] -> 2 Water [periplasm] + Ammonium [periplasm] + 3 Ubiquinone-8 [cytosol]. Ammonia-forming cytochrome c nitrite reductase, periplasmic (Ubiquinol), periplasmatic, no gene assigned.
- proton + Menaquinol 8 + Trimethylamine N-oxide -> Water + Menaquinone 8 + trimethylamine in the cytosol. Trimethylamine N-oxide reductase (menaquinol 8) (EC 1.6.6.9), encoded by A15M_RS17395 and A15M_RS17390 and A15M_RS17385. MetaNetX MNXR26708.
- proton [periplasm] + Menaquinol 8 [cytosol] + Trimethylamine N-oxide [periplasm] -> Water [periplasm] + Menaquinone 8 [cytosol] + trimethylamine [periplasm]. Trimethylamine N-oxide reductase menaquinol 8 (extracellular) irreversible, periplasmatic, no gene assigned.
- 2-Demethylmenaquinol 8 [cytosol] + proton [periplasm] + Trimethylamine N-oxide [periplasm] <-> 2-Demethylmenaquinone 8 [cytosol] + Water [periplasm] + trimethylamine [periplasm]. Trimethylamine N-oxide reductase demethylmenaquinol 8 (extracellular), periplasmatic, no gene assigned.
- 2-Demethylmenaquinone 8 + Hydrogen -> 2-Demethylmenaquinol 8 in the cytosol. Hydrogenase (Demethylmenaquinone-8: 2 protons) (EC 1.12.99.6), encoded by (A15M_RS17055 or A15M_RS07200) and (A15M_RS17060 or A15M_RS07185). MetaNetX MNXR69268.
- 2-Demethylmenaquinol 8 + Dimethyl sulfoxide -> 2-Demethylmenaquinone 8 + Dimethyl sulfide + Water in the cytosol. Dimethyl sulfoxide reductase (Demethylmenaquinol 8) (EC 1.8.5.3), encoded by A15M_RS17395 and A15M_RS17390 and A15M_RS17385. MetaNetX MNXR26772.
- 2-Demethylmenaquinone 8 + proton + Nicotinamide adenine dinucleotide - reduced -> 2-Demethylmenaquinol 8 + Nicotinamide adenine dinucleotide in the cytosol. NADH dehydrogenase (demethylmenaquinone-8 & 0 protons) (EC 1.6.5.3), encoded by WP_001295966.1 or A15M_RS16470. MetaNetX MNXR26765.
- 2-Demethylmenaquinol 8 [cytosol] + Dimethyl sulfoxide [periplasm] -> 2-Demethylmenaquinone 8 [cytosol] + Dimethyl sulfide [periplasm] + Water [periplasm]. Dimethyl sulfoxide reductase (2-demethylmenaquinone), periplasmatic, no gene assigned.
- 2-Demethylmenaquinol 8 + proton + Trimethylamine N-oxide -> 2-Demethylmenaquinone 8 + Water + trimethylamine in the cytosol. Trimethylamine N-oxide reductase (demethylmenaquinol 8) (EC 1.6.6.9), encoded by A15M_RS17385 and A15M_RS17390 and A15M_RS17395. MetaNetX MNXR26771.
- proton + Nicotinamide adenine dinucleotide - reduced + Ubiquinone-8 -> Nicotinamide adenine dinucleotide + Ubiquinol-8 in the cytosol. NADH dehydrogenase (ubiquinone-8 ) (EC 1.6.5.3), encoded by WP_001295966.1 or A15M_RS16470. MetaNetX MNXR83430.
- 4.5 proton [cytosol] + Nicotinamide adenine dinucleotide - reduced [cytosol] + Ubiquinone-8 [cytosol] -> 3.5 proton [periplasm] + Nicotinamide adenine dinucleotide [cytosol] + Ubiquinol-8 [cytosol]. NADH dehydrogenase (ubiquinone-8 & 3.5 protons), periplasmatic, no gene assigned.
- 2 proton [cytosol] + Nitrate [cytosol] + Ubiquinol-8 [cytosol] -> Water [cytosol] + 2 proton [periplasm] + Nitrite [cytosol] + Ubiquinone-8 [cytosol]. Nitrate reductase (Ubiquinol-8), periplasmatic, no gene assigned.
- Nitrate [periplasm] + Ubiquinol-8 [cytosol] -> Water [periplasm] + Nitrite [periplasm] + Ubiquinone-8 [cytosol]. Respiratory nitrate reductase, periplasmic (Ubiquinol), periplasmatic, no gene assigned.
- Glycerol 3-phosphate + Chinone <-> Dihydroxyacetone phosphate + Hydroquinone in the cytosol. sn-glycerol 3-phosphate:quinone oxidoreductase, encoded by WP_000448166.1.